A KEGG organism pathway
Organism: Sulfitobacter sp. JL08 (Prokaryotes > Bacteria > Alphaproteobacteria > Sulfitobacter)
Genes are placed on KEGG's reference pathway by orthology. The organism may not use every step.

## Reactions
- L-Tyrosine => L-Tyrosyl-tRNA(Tyr). ATP + L-Tyrosine + tRNA(Tyr) <=> AMP + Diphosphate + L-Tyrosyl-tRNA(Tyr) (R02918, EC 6.1.1.1). Catalysed by tyrosyl-tRNA synthetase: C1J05_12430.
- L-Alanine => L-Alanyl-tRNA. ATP + L-Alanine + tRNA(Ala) <=> AMP + Diphosphate + L-Alanyl-tRNA (R03038, EC 6.1.1.7). Catalysed by alanyl-tRNA synthetase: C1J05_10510.
- L-Arginine => L-Arginyl-tRNA(Arg). ATP + L-Arginine + tRNA(Arg) <=> AMP + Diphosphate + L-Arginyl-tRNA(Arg) (R03646, EC 6.1.1.19). Catalysed by arginyl-tRNA synthetase: C1J05_12540.
- L-Asparaginyl-tRNA(Asn) => L-Aspartyl-tRNA(Asn). L-Asparaginyl-tRNA(Asn) + L-Glutamate + Orthophosphate + ADP <=> L-Aspartyl-tRNA(Asn) + L-Glutamine + ATP + H2O (R04212, EC 6.3.5.6). Catalysed by aspartyl-tRNA(Asn)/glutamyl-tRNA(Gln) amidotransferase subunit A: gatA (C1J05_04770), C1J05_00525; aspartyl-tRNA(Asn)/glutamyl-tRNA(Gln) amidotransferase subunit B: gatB (C1J05_13555); aspartyl-tRNA(Asn)/glutamyl-tRNA(Gln) amidotransferase subunit C: C1J05_04765.
- L-Cysteine => L-Cysteinyl-tRNA(Cys). ATP + L-Cysteine + tRNA(Cys) <=> AMP + Diphosphate + L-Cysteinyl-tRNA(Cys) (R03650, EC 6.1.1.16). Catalysed by cysteinyl-tRNA synthetase: C1J05_09185.
- Glutaminyl-tRNA => L-Glutamyl-tRNA(Gln). Glutaminyl-tRNA + L-Glutamate + Orthophosphate + ADP <=> L-Glutamyl-tRNA(Gln) + L-Glutamine + ATP + H2O (R03905, EC 6.3.5.7). Catalysed by aspartyl-tRNA(Asn)/glutamyl-tRNA(Gln) amidotransferase subunit A: gatA, C1J05_00525; aspartyl-tRNA(Asn)/glutamyl-tRNA(Gln) amidotransferase subunit B: gatB; aspartyl-tRNA(Asn)/glutamyl-tRNA(Gln) amidotransferase subunit C: C1J05_04765.
- Glycine => Glycyl-tRNA(Gly). ATP + Glycine + tRNA(Gly) <=> AMP + Diphosphate + Glycyl-tRNA(Gly) (R03654, EC 6.1.1.14). Catalysed by glycyl-tRNA synthetase alpha chain: C1J05_05660; glycyl-tRNA synthetase beta chain: C1J05_05675.
- L-Histidine => L-Histidyl-tRNA(His). ATP + L-Histidine + tRNA(His) <=> AMP + Diphosphate + L-Histidyl-tRNA(His) (R03655, EC 6.1.1.21). Catalysed by histidyl-tRNA synthetase: C1J05_16980.
- L-Isoleucine => L-Isoleucyl-tRNA(Ile). ATP + L-Isoleucine + tRNA(Ile) <=> AMP + Diphosphate + L-Isoleucyl-tRNA(Ile) (R03656, EC 6.1.1.5). Catalysed by isoleucyl-tRNA synthetase: C1J05_15550.
- L-Leucine => L-Leucyl-tRNA. ATP + L-Leucine + tRNA(Leu) <=> AMP + Diphosphate + L-Leucyl-tRNA (R03657, EC 6.1.1.4). Catalysed by leucyl-tRNA synthetase: C1J05_00465.
- L-Lysine => L-Lysyl-tRNA. ATP + L-Lysine + tRNA(Lys) <=> AMP + Diphosphate + L-Lysyl-tRNA (R03658, EC 6.1.1.6). Catalysed by lysyl-tRNA synthetase, class I: C1J05_03545.
- L-Methionine => L-Methionyl-tRNA. ATP + L-Methionine + tRNA(Met) <=> AMP + Diphosphate + L-Methionyl-tRNA (R03659, EC 6.1.1.10). Catalysed by methionyl-tRNA synthetase: C1J05_14780.
- L-Methionyl-tRNA + 10-Formyltetrahydrofolate <=> Tetrahydrofolate + N-Formylmethionyl-tRNA (R03940, EC 2.1.2.9). Catalysed by methionyl-tRNA formyltransferase: C1J05_01995.
- L-Phenylalanine => L-Phenylalanyl-tRNA(Phe). ATP + L-Phenylalanine + tRNA(Phe) <=> AMP + Diphosphate + L-Phenylalanyl-tRNA(Phe) (R03660, EC 6.1.1.20). Catalysed by phenylalanyl-tRNA synthetase alpha chain: C1J05_01050; phenylalanyl-tRNA synthetase beta chain: C1J05_01070.
- L-Proline => L-Prolyl-tRNA(Pro). ATP + L-Proline + tRNA(Pro) <=> AMP + Diphosphate + L-Prolyl-tRNA(Pro) (R03661, EC 6.1.1.15). Catalysed by prolyl-tRNA synthetase: C1J05_05105.
- L-Serine => L-Seryl-tRNA(Ser). ATP + L-Serine + tRNA(Ser) <=> AMP + Diphosphate + L-Seryl-tRNA(Ser) (R03662, EC 6.1.1.11). Catalysed by seryl-tRNA synthetase: C1J05_08430.
- L-Threonine => L-Threonyl-tRNA(Thr). ATP + L-Threonine + tRNA(Thr) <=> AMP + Diphosphate + L-Threonyl-tRNA(Thr) (R03663, EC 6.1.1.3). Catalysed by threonyl-tRNA synthetase: C1J05_05330.
- L-Tryptophan => L-Tryptophanyl-tRNA(Trp). ATP + L-Tryptophan + tRNA(Trp) <=> AMP + Diphosphate + L-Tryptophanyl-tRNA(Trp) (R03664, EC 6.1.1.2). Catalysed by tryptophanyl-tRNA synthetase: trpS (C1J05_17930).
- L-Valine => L-Valyl-tRNA(Val). ATP + L-Valine + tRNA(Val) <=> AMP + Diphosphate + L-Valyl-tRNA(Val) (R03665, EC 6.1.1.9). Catalysed by valyl-tRNA synthetase: C1J05_03530.
- L-Aspartate => L-Aspartyl-tRNA(Asp). tRNA(Asp) + L-Aspartate + ATP <=> L-Aspartyl-tRNA(Asp) + Diphosphate + AMP (R05577, EC 6.1.1.12). Catalysed by aspartyl-tRNA synthetase: C1J05_16605.
- L-Glutamate => L-Glutamyl-tRNA(Glu). tRNA(Glu) + L-Glutamate + ATP <=> L-Glutamyl-tRNA(Glu) + Diphosphate + AMP (R05578, EC 6.1.1.17). Catalysed by glutamyl-tRNA synthetase: C1J05_17620, C1J05_09090.
- L-Serine => L-Seryl-tRNA(Sec). ATP + L-Serine + tRNA(Sec) <=> AMP + Diphosphate + L-Seryl-tRNA(Sec) (R08218, EC 6.1.1.11). Catalysed by seryl-tRNA synthetase: C1J05_08430.

## Other genes on the map
- C1J05_16260: tRNA-Ala [K14218]
- C1J05_01460: tRNA-Ala [K14218]
- C1J05_02605: tRNA-Arg [K14219]
- C1J05_19615: tRNA-Arg [K14219]
- C1J05_03590: tRNA-Arg [K14219]
- C1J05_10405: tRNA-Arg [K14219]
- C1J05_11075: tRNA-Asn [K14220]
- C1J05_12810: tRNA-Asp [K14221]
- C1J05_12825: tRNA-Asp [K14221]
- C1J05_14900: tRNA-Cys [K14222]
- C1J05_17105: tRNA-Gln [K14223]
- C1J05_14650: tRNA-Glu [K14224]
- C1J05_13755: tRNA-Gly [K14225]
- C1J05_04645: tRNA-Gly [K14225]
- C1J05_14435: tRNA-His [K14226]
- C1J05_01455: tRNA-Ile [K14227]
- C1J05_08620: tRNA-Leu [K14228]
- C1J05_05810: tRNA-Leu [K14228]
- C1J05_09280: tRNA-Leu [K14228]
- C1J05_14795: tRNA-Leu [K14228]
- C1J05_19760: tRNA-Leu [K14228]
- C1J05_20005: tRNA-Lys [K14229]
- C1J05_01350: tRNA-Met [K14230]
- C1J05_01475: tRNA-Met [K14230]
- C1J05_11060: tRNA-Met [K14230]
- C1J05_03680: tRNA-Phe [K14231]
- C1J05_15815: tRNA-Pro [K14232]
- C1J05_12505: tRNA-Pro [K14232]
- C1J05_00290: tRNA-Pro [K14232]
- C1J05_04040: tRNA-Ser [K14233]
- C1J05_10060: tRNA-Ser [K14233]
- C1J05_12020: tRNA-Ser [K14233]
- C1J05_10825: tRNA-Ser [K14233]
- C1J05_03325: tRNA-Thr [K14234]
- C1J05_15780: tRNA-Thr [K14234]
- C1J05_02230: tRNA-Trp [K14235]
- C1J05_12850: tRNA-Val [K14237]
- C1J05_12840: tRNA-Val [K14237]
- C1J05_18975: tRNA-Val [K14237]

The pathway described above: Aminoacyl-tRNA biosynthesis - Sulfitobacter sp. JL08
KEGG pathway suli00970
Class: Genetic Information Processing > Translation
